peptidoglycan maturation (meso-diaminopimelate containing) in an organism or community that the file does not name
Subsystem of miBC2022_Pumilibacter_muris_CLA_AA_M08-draft (thh32/MiMiC2), a genome-scale metabolic model of an organism or community that the file does not name. It holds 5 reactions and 1 gene.

reaction | equation | compartment | EC | gene rule | PMID
rxn08892_c0: murein D,D-carboxypeptidase (murein5p5p) (periplasm) | H2O + two linked disacharide pentapeptide murein units (uncrosslinked, middle of chain) <-> D-Alanine + two linked disacharide pentapeptide and tetrapeptide murein units (uncrosslinked, middle of chain) | cytosol | 3.4.16.4 | NODE_1_length_542186_cov_348.989008_324993_326558 | -
rxn08890_c0: murein D,D-carboxypeptidase (murein5px4p) (periplasm) | D-Alanine + two disacharide linked murein units, tetrapeptide corsslinked tetrapeptide (A2pm->D-ala) (middle of chain) -> H2O + two disacharide linked murein units, pentapeptide crosslinked tetrapeptide (A2pm->D-ala) (middle of chain) | cytosol | 3.4.16.4 | NODE_1_length_542186_cov_348.989008_324993_326558 | -
rxn08891_c0: murein D,D-carboxypeptidase (murein5px4px4p) (periplasm) | D-Alanine + three disacharide linked murein units (tetrapeptide crosslinked tetrapeptide (A2pm->D-ala) & tetrapeptide corsslinked tetrapeptide (A2pm->D-ala)) (middle of chain) -> H2O + three disacharide linked murein units (pentapeptide crosslinked tetrapeptide (A2pm->D-ala) tetrapeptide corsslinked tetrapeptide (A2pm->D-ala)) (middle of chain) | cytosol | 3.4.16.4 | NODE_1_length_542186_cov_348.989008_324993_326558 | -
rxn08893_c0: murein D,D-carboxypeptidase (murein5p4p) (periplasm) | H2O + two linked disacharide pentapeptide and tetrapeptide murein units (uncrosslinked, middle of chain) <-> D-Alanine + two linked disacharide tetrapeptide murein units (uncrosslinked, middle of chain) | cytosol | 3.4.16.4 | NODE_1_length_542186_cov_348.989008_324993_326558 | -
rxn08894_c0: murein D,D-carboxypeptidase (murein5p3p) (periplasm) | H2O + two linked disacharide pentapeptide and tripeptide murein units (uncrosslinked, middle of chain) <-> D-Alanine + two linked disacharide tetrapeptide and tripeptide murein units (uncrosslinked, middle of chain) | cytosol | 3.4.16.4 | NODE_1_length_542186_cov_348.989008_324993_326558 | -